AGORA2 Escherichia coli MS 182 1: Citric acid cycle
Organism: Escherichia coli MS 182 1
26 reactions and 38 genes.

reaction | equation | compartment | EC | gene rule | PMID
ACONTa: aconitase (half-reaction A, Citrate hydro-lyase) | Citrate <=> cis-Aconitate + H2O | cytosol | 4.2.1.3 | HMPREF9548_RS17595 or (HMPREF9548_RS03170 and HMPREF9548_RS03170) | -
ACONTb: aconitase (half-reaction B, Isocitrate hydro-lyase) | cis-Aconitate + H2O <=> Isocitrate | cytosol | 4.2.1.3 | HMPREF9548_RS17595 or (HMPREF9548_RS03170 and HMPREF9548_RS03170) | -
ICDHxi: isocitrate dehydrogenase NAD irreversible | Isocitrate + NAD+ => 2-Oxoglutarate + CO2 + NADH | cytosol | - | - | -
r0163c: 2-oxoglutarate dehydrogenase | 2-Oxoglutarate + H+ + Thiamine diphosphate => 3-Carboxy-1-hydroxypropyl-ThPP + CO2 | cytosol | 1.2.4.2 | 749545.3.1265_13.peg or 749545.3.3939_11.peg or 749545.3.3941_12.peg | -
3CARLPDH: 3-Carboxy-1-hydroxypropyl-ThPP:lipoamide | 3-Carboxy-1-hydroxypropyl-ThPP + lipoamide <=> S-Succinyldihydrolipoamide + Thiamine diphosphate | cytosol | 1.2.4.2 | 749545.3.1265_13.peg or 749545.3.3939_11.peg or 749545.3.3941_12.peg | -
ICDHy: Isocitrate Dehydrogenase (NADP) | Isocitrate + NADP+ => 2-Oxoglutarate + CO2 + NADPH | cytosol | 1.1.1.42 | 749545.3.858_7.peg | -
ICL: Isocitrate lyase | Isocitrate => glyoxylate + Succinate | cytosol | 4.1.3.1 | 749545.3.4732_41.peg | -
SUCD1i: succinate dehydrogenase | FAD + Succinate => FADH2 + Fumarate | cytosol | - | - | -
FRD2: fumarate reductase | Fumarate + Menaquinol 8 => Menaquinone 8 + Succinate | cytosol | 1.3.99.1 | 749545.3.668_24.peg or 749545.3.669_26.peg | -
MDH3: Malate dehydrogenase (menaquinone 8 as acceptor) | L-malate + Menaquinone 8 => Menaquinol 8 + Oxaloacetate | cytosol | 1.1.5.4 | 749545.3.4122_40.peg | -
MDH: Malate Dehydrogenase | L-malate + NAD+ <=> H+ + NADH + Oxaloacetate | cytosol | 1.1.1.299, 1.1.1.37 | 749545.3.3846_38.peg or 749545.3.996_38.peg | -
OAACLi: ITP oxaloacetate carboxy lyase adding ITP phosphoenolpyruvate forming, irreversible | ITP(3-) + Oxaloacetate => CO2 + IDP(3-) + Phosphoenolpyruvate | cytosol | - | HMPREF9548_RS16240 | -
OAASr: Oxaloacetate synthase, reversible | Citrate + CoA + H+ <=> Acetyl-CoA + H2O + Oxaloacetate | cytosol | 2.3.3.1, 2.3.3.3, 4.1.3.7 | 749545.3.3932.peg | -
PPCK: phosphoenolpyruvate carboxykinase | ATP + Oxaloacetate => ADP + CO2 + Phosphoenolpyruvate | cytosol | 4.1.1.49 | HMPREF9548_RS02125 | -
SUCDimq: succinate dehydrogenase (irreversible) (menaquinone8) | Menaquinone 8 + Succinate => Fumarate + Menaquinol 8 | cytosol | - | 749545.3.3934_29.peg or 749545.3.3935_33.peg or 749545.3.3936_27.peg | -
FRD3: fumarate reductase | 2-Demethylmenaquinol 8 + Fumarate => 2-Demethylmenaquinone 8 + Succinate | cytosol | 1.3.99.1 | 749545.3.668_24.peg or 749545.3.669_26.peg | -
SUCDi: succinate dehydrogenase (irreversible) | Ubiquinone-8 + Succinate => Fumarate + Ubiquinol-8 | cytosol | 1.3.5.2 | 749545.3.3934_29.peg or 749545.3.3935_33.peg or 749545.3.3936_27.peg | -
FRD7: fumarate reductase | Fumarate + Ubiquinol-8 => Ubiquinone-8 + Succinate | cytosol | 1.3.99.1 | - | -
SUCOAS: succinyl-CoA synthetase (ADP-forming) | ATP + CoA + Succinate <=> ADP + phosphate + Succinyl-CoA | cytosol | 6.2.1.5 | 749545.3.3942_21.peg or 749545.3.3943_20.peg | -
r0556ci: succinyl-CoA:enzyme N6-(dihydrolipoyl)lysine S-succinyltransferase, irreversible | dihydrolipoamide + Succinyl-CoA => S-Succinyldihydrolipoamide + CoA | cytosol | - | 749545.3.1265_13.peg or 749545.3.3939_11.peg or 749545.3.3941_12.peg | -
FUM: Fumarase | Fumarate + H2O <=> L-malate | cytosol | 4.2.1.2 | 749545.3.2426_34.peg or 749545.3.2446_36.peg or 749545.3.5131_36.peg or 749545.3.5132_34.peg | -
MALFADOi: (S)-Malate:FAD oxidoreductase, irreversible | FAD + L-malate => FADH2 + Oxaloacetate | cytosol | - | HMPREF9548_RS04540 or WP_000758074.1 | -
MDH2: Malate dehydrogenase (ubiquinone 8 as acceptor) | L-malate + Ubiquinone-8 => Oxaloacetate + Ubiquinol-8 | cytosol | 1.1.5.4 | 749545.3.4122_40.peg | -
ME1: malic enzyme (NAD) | L-malate + NAD+ => CO2 + NADH + Pyruvate | cytosol | 1.1.1.38 | WP_000433475.1 or HMPREF9548_RS19105 | -
CITL: Citrate Lyase | Citrate => Acetate + Oxaloacetate | cytosol | 4.1.3.6 | HMPREF9548_RS00735 or HMPREF9548_RS00730 or HMPREF9548_RS00740 | -
SUCD4: succinate dehyrdogenase | FADH2 + Ubiquinone-8 <=> FAD + Ubiquinol-8 | cytosol | 1.3.99.1 | ((WP_000775527.1 or HMPREF9548_RS20235 or HMPREF9548_RS05415) and (HMPREF9548_RS05410 or HMPREF9548_RS20230)) or HMPREF9548_RS05425 or HMPREF9548_RS05420 | -

Genes: 749545.3.1265_13.peg, 749545.3.3939_11.peg, 749545.3.3941_12.peg, HMPREF9548_RS17595, HMPREF9548_RS03170, HMPREF9548_RS00735, HMPREF9548_RS00730, HMPREF9548_RS00740, 749545.3.668_24.peg, 749545.3.669_26.peg, 749545.3.2426_34.peg, 749545.3.2446_36.peg, 749545.3.5131_36.peg, 749545.3.5132_34.peg, 749545.3.858_7.peg, 749545.3.4732_41.peg, HMPREF9548_RS04540, WP_000758074.1, 749545.3.3846_38.peg, 749545.3.996_38.peg, 749545.3.4122_40.peg, WP_000433475.1, HMPREF9548_RS19105, HMPREF9548_RS16240, 749545.3.3932.peg, HMPREF9548_RS02125, WP_000775527.1, HMPREF9548_RS20235, HMPREF9548_RS05415, HMPREF9548_RS05410, HMPREF9548_RS20230, HMPREF9548_RS05425, HMPREF9548_RS05420, 749545.3.3934_29.peg, 749545.3.3935_33.peg, 749545.3.3936_27.peg, 749545.3.3942_21.peg, 749545.3.3943_20.peg